One subsystem of Lla_GSM (Fxe/biomodels), a genome-scale metabolic model of an organism or community that the file does not name: 7 reactions.

- H2O + nicotinamide → NH3 + nicotinate in the cytoplasm. unk, no gene assigned.
- 5-phospho-alpha-D-ribose 1-diphosphate + nicotinate → nicotinate ribonucleotide + diphosphate in the cytoplasm. unk, no gene assigned.
- ATP + nicotinate ribonucleotide ⇌ deamido-NAD(+) + diphosphate in the cytoplasm. ylaE, no gene assigned.
- ATP + D-ribose + nicotinamide → ADP + H2O + nicotinamide ribonucleotide in the cytoplasm. unk, no gene assigned.
- ATP + nicotinamide ribonucleotide → NAD(+) + diphosphate in the cytoplasm. ylaE, no gene assigned.
- ATP + NAD(+) → ADP + NADP(+) in the cytoplasm. ppnK, no gene assigned.
- H2O + NADP(+) → NAD(+) + phosphate in the cytoplasm. unk, no gene assigned.

Subsystem: Nicotinate and nicotinamide metabolism